# Biosynthesis of cofactors - Heliorestis convoluta
KEGG pathway hcv01240
Organism: Heliorestis convoluta (Prokaryotes > Bacteria > Clostridia > Heliorestis)
The steps and any description are KEGG's general ones. This genome's genes are matched to them by orthology.
Class: Pathway map

Pyrimidine ribonucleotide biosynthesis, UMP => UDP/UTP,CDP/CTP (module M00052, complete in this genome)
(1) UMP <=> UDP. ATP + UMP <=> ADP + UDP (R00158, EC 2.7.4.22). Catalysed by uridylate kinase: pyrH (FTV88_2104).
(2) UDP <=> UTP. ATP + UDP <=> ADP + UTP (R00156, EC 2.7.4.6). Catalysed by nucleoside-diphosphate kinase: ndkB (FTV88_2652).
(3) UTP => CTP. ATP + UTP + Ammonia <=> ADP + Orthophosphate + CTP (R00571, EC 6.3.4.2). Catalysed by CTP synthase: pyrG (FTV88_0925). Alternatively: ATP + UTP + L-Glutamine + H2O <=> ADP + Orthophosphate + CTP + L-Glutamate (R00573, EC 6.3.4.2). Catalysed by CTP synthase: pyrG.
(4) CTP <=> CDP. ATP + CDP <=> ADP + CTP (R00570, EC 2.7.4.6). Catalysed by nucleoside-diphosphate kinase: ndkB.

NAD biosynthesis, aspartate => quinolinate => NAD (module M00115, complete in this genome)
(1) L-Aspartate => Iminoaspartate. L-Aspartate + Oxygen <=> Iminoaspartate + Hydrogen peroxide (R00481, EC 1.4.3.16). Catalysed by L-aspartate oxidase: nadBC (FTV88_2666).
(2) Iminoaspartate => Quinolinate. Quinolinate + 2 H2O + Orthophosphate <=> Iminoaspartate + Glycerone phosphate (R04292, EC 2.5.1.72). Catalysed by quinolinate synthase: nadA (FTV88_2665).
(3) Quinolinate => Nicotinate D-ribonucleotide. Nicotinate D-ribonucleotide + Diphosphate + CO2 <=> Quinolinate + 5-Phospho-alpha-D-ribose 1-diphosphate (R03348, EC 2.4.2.19). Catalysed by nicotinate-nucleotide pyrophosphorylase (carboxylating): nadBC.
(4) Nicotinate D-ribonucleotide => Deamino-NAD+. ATP + Nicotinate D-ribonucleotide <=> Diphosphate + Deamino-NAD+ (R03005, EC 2.7.7.18). Catalysed by nicotinate-nucleotide adenylyltransferase: nadD (FTV88_1092).
(5) Deamino-NAD+ => NAD+. ATP + Deamino-NAD+ + Ammonia <=> AMP + Diphosphate + NAD+ (R00189, EC 6.3.1.5). Catalysed by NAD+ synthase: FTV88_0502.

Pantothenate biosynthesis, valine/L-aspartate => pantothenate (module M00119, complete in this genome)
(1) L-Valine <=> 3-Methyl-2-oxobutanoic acid. L-Valine + 2-Oxoglutarate <=> 3-Methyl-2-oxobutanoic acid + L-Glutamate (R01214, EC 2.6.1.42). Catalysed by branched-chain amino acid aminotransferase: FTV88_0228, FTV88_0906.
(2) 3-Methyl-2-oxobutanoic acid => 2-Dehydropantoate. 5,10-Methylenetetrahydrofolate + 3-Methyl-2-oxobutanoic acid + H2O <=> Tetrahydrofolate + 2-Dehydropantoate (R01226, EC 2.1.2.11). Catalysed by 3-methyl-2-oxobutanoate hydroxymethyltransferase: panB (FTV88_1372).
(3) 2-Dehydropantoate => (R)-Pantoate. (R)-Pantoate + NADP+ <=> 2-Dehydropantoate + NADPH + H+ (R02472, EC 1.1.1.169). Catalysed by 2-dehydropantoate 2-reductase: FTV88_1002, FTV88_1373.
(4) New starting compound: L-Aspartate => beta-Alanine. L-Aspartate <=> beta-Alanine + CO2 (R00489, EC 4.1.1.11). Catalysed by aspartate 1-decarboxylase: panD (FTV88_2664).
(5) (R)-Pantoate + beta-Alanine => Pantothenate. ATP + (R)-Pantoate + beta-Alanine <=> AMP + Diphosphate + Pantothenate (R02473, EC 6.3.2.1). Catalysed by pantoate--beta-alanine ligase: panC (FTV88_2663).

Coenzyme A biosynthesis, pantothenate => CoA (module M00120, complete in this genome)
(1) Pantothenate => D-4'-Phosphopantothenate. ATP + Pantothenate <=> ADP + D-4'-Phosphopantothenate (R03018, EC 2.7.1.33). Catalysed by type III pantothenate kinase: FTV88_2668, FTV88_3211.
(2) D-4'-Phosphopantothenate => (R)-4'-Phosphopantothenoyl-L-cysteine. CTP + D-4'-Phosphopantothenate + L-Cysteine <=> CMP + Diphosphate + (R)-4'-Phosphopantothenoyl-L-cysteine (R04231, EC 6.3.2.5). Catalysed by phosphopantothenoylcysteine decarboxylase / phosphopantothenate---cysteine ligase: coaBC (FTV88_1877).
(3) (R)-4'-Phosphopantothenoyl-L-cysteine => Pantetheine 4'-phosphate. (R)-4'-Phosphopantothenoyl-L-cysteine <=> Pantetheine 4'-phosphate + CO2 (R03269, EC 4.1.1.36). Catalysed by phosphopantothenoylcysteine decarboxylase / phosphopantothenate---cysteine ligase: coaBC.
(4) Pantetheine 4'-phosphate => Dephospho-CoA. ATP + Pantetheine 4'-phosphate <=> Diphosphate + Dephospho-CoA (R03035, EC 2.7.7.3). Catalysed by pantetheine-phosphate adenylyltransferase: coaD (FTV88_2006).
(5) Dephospho-CoA => CoA. ATP + Dephospho-CoA <=> ADP + CoA (R00130, EC 2.7.1.24). Catalysed by dephospho-CoA kinase: coaE (FTV88_3004).

Biotin biosynthesis, pimeloyl-ACP/CoA => biotin (module M00123, complete in this genome)
(1) Pimeloyl-[acyl-carrier protein] => 8-Amino-7-oxononanoate. Pimeloyl-[acyl-carrier protein] + L-Alanine <=> 8-Amino-7-oxononanoate + Acyl-carrier protein + CO2 (R10124, EC 2.3.1.47). Catalysed by 8-amino-7-oxononanoate synthase: bioF (FTV88_0069).
(2) New starting compound: Pimeloyl-CoA => 8-Amino-7-oxononanoate. Pimeloyl-CoA + L-Alanine <=> 8-Amino-7-oxononanoate + CoA + CO2 (R03210, EC 2.3.1.47). Catalysed by 8-amino-7-oxononanoate synthase: bioF.
(3) 8-Amino-7-oxononanoate => 7,8-Diaminononanoate. S-Adenosyl-L-methionine + 8-Amino-7-oxononanoate <=> S-Adenosyl-4-methylthio-2-oxobutanoate + 7,8-Diaminononanoate (R03231, EC 2.6.1.62). Catalysed by adenosylmethionine---8-amino-7-oxononanoate aminotransferase: bioA (FTV88_0066).
(4) 7,8-Diaminononanoate => Dethiobiotin. ATP + 7,8-Diaminononanoate + CO2 <=> ADP + Orthophosphate + Dethiobiotin (R03182, EC 6.3.3.3). Catalysed by dethiobiotin synthetase: bioD (FTV88_0070).
(5) Dethiobiotin => Biotin. Dethiobiotin + Sulfur donor + 2 S-Adenosyl-L-methionine + 2 e- + 2 H+ <=> Biotin + 2 L-Methionine + 2 5'-Deoxyadenosine (R01078, EC 2.8.1.6). Catalysed by biotin synthase: bioB (FTV88_0071), hydE (FTV88_1004).

Adenine ribonucleotide biosynthesis, IMP => ADP,ATP (module M00049, complete in this genome)
(1) IMP => N6-(1,2-Dicarboxyethyl)-AMP. GTP + IMP + L-Aspartate <=> GDP + Orthophosphate + N6-(1,2-Dicarboxyethyl)-AMP (R01135, EC 6.3.4.4). Catalysed by adenylosuccinate synthase: purA (FTV88_0904).
(2) N6-(1,2-Dicarboxyethyl)-AMP => AMP. N6-(1,2-Dicarboxyethyl)-AMP <=> Fumarate + AMP (R01083, EC 4.3.2.2). Catalysed by adenylosuccinate lyase: purB (FTV88_0104).
(3) AMP => ADP. ATP + AMP <=> 2 ADP (R00127, EC 2.7.4.3). Catalysed by adenylate kinase: adk (FTV88_3091).
(4) ADP => ATP. ATP + NDP <=> ADP + Nucleoside triphosphate (R00331, EC 2.7.4.6). Catalysed by nucleoside-diphosphate kinase: ndkB.

C1-unit interconversion, prokaryotes (module M00140, complete in this genome)
(1) Tetrahydrofolate => 5,10-Methylenetetrahydrofolate. 5,10-Methylenetetrahydrofolate + Glycine + H2O <=> Tetrahydrofolate + L-Serine (R00945, EC 2.1.2.1). Catalysed by glycine hydroxymethyltransferase: glyA (FTV88_0944).
(2) 5,10-Methylenetetrahydrofolate <=> 5,10-Methenyltetrahydrofolate. 5,10-Methylenetetrahydrofolate + NADP+ <=> 5,10-Methenyltetrahydrofolate + NADPH (R01220, EC 1.5.1.5). Catalysed by methylenetetrahydrofolate dehydrogenase (NADP+) / methenyltetrahydrofolate cyclohydrolase: folD (FTV88_3340).
(3) 5,10-Methenyltetrahydrofolate <=> 10-Formyltetrahydrofolate. 5,10-Methenyltetrahydrofolate + H2O <=> 10-Formyltetrahydrofolate + H+ (R01655, EC 3.5.4.9). Catalysed by methylenetetrahydrofolate dehydrogenase (NADP+) / methenyltetrahydrofolate cyclohydrolase: folD; methenyltetrahydrofolate cyclohydrolase: fchA (FTV88_3341).
(4) 10-Formyltetrahydrofolate => Tetrahydrofolate. Tetrahydrofolate + Formate + ATP <=> ADP + Orthophosphate + 10-Formyltetrahydrofolate (R00943, EC 6.3.4.3). Catalysed by formate--tetrahydrofolate ligase: fhs (FTV88_2658).

Heme biosynthesis, archaea, siroheme => heme (module M00847, complete in this genome)
(1) Siroheme => 12,18-Didecarboxysiroheme. Siroheme <=> 12,18-Didecarboxysiroheme + 2 CO2 (R12000, EC 4.1.1.111). Catalysed by siroheme decarboxylase: FTV88_1674, FTV88_1675.
(2) 12,18-Didecarboxysiroheme <=> Fe-coproporphyrin III (R12001). Catalysed by Fe-coproporphyrin III synthase: nirJ1 (FTV88_1671).
(3) Fe-coproporphyrin III => Heme. Fe-coproporphyrin III + 2 S-Adenosyl-L-methionine <=> Heme + 2 CO2 + 2 5'-Deoxyadenosine + 2 L-Methionine (R12002, EC 1.3.98.6). Catalysed by AdoMet-dependent heme synthase: nirJ2 (FTV88_1673).

Cobalamin biosynthesis, anaerobic, uroporphyrinogen III => sirohydrochlorin => cobyrinate a,c-diamide (module M00924, partly present)
(1) Uroporphyrinogen III => Precorrin 2. 2 S-Adenosyl-L-methionine + Uroporphyrinogen III <=> 2 S-Adenosyl-L-homocysteine + Precorrin 2 (R03194, EC 2.1.1.107). Catalysed by uroporphyrinogen III methyltransferase / synthase: hemD (FTV88_1670).
(2) Precorrin 2 => Sirohydrochlorin. Precorrin 2 + NAD+ <=> Sirohydrochlorin + NADH + H+ (R03947, EC 1.3.1.76). Catalysed by precorrin-2 dehydrogenase: FTV88_1667.
(3) Sirohydrochlorin => Cobalt-sirohydrochlorin. Sirohydrochlorin + Cobalt ion <=> Cobalt-sirohydrochlorin + 2 H+ (R05807, EC 4.99.1.3). Catalysed by sirohydrochlorin cobaltochelatase: cbiX (FTV88_2833); sirohydrochlorin cobaltochelatase: cbiK (FTV88_0720).
(4) Cobalt-sirohydrochlorin => Cobalt-factor III. Cobalt-sirohydrochlorin + S-Adenosyl-L-methionine <=> Cobalt-factor III + S-Adenosyl-L-homocysteine (R05808, EC 2.1.1.151). Catalysed by precorrin-2/cobalt-factor-2 C20-methyltransferase: FTV88_0725, FTV88_2834.
(5) Cobalt-factor III => Cobalt-precorrin 4. S-Adenosyl-L-methionine + Cobalt-factor III + Reduced acceptor <=> S-Adenosyl-L-homocysteine + Cobalt-precorrin 4 + Acceptor (R11580, EC 2.1.1.272). Catalysed by precorrin-3B C17-methyltransferase / cobalt-factor III methyltransferase: cobJ (FTV88_0722).
(6) Cobalt-precorrin 4 => Cobalt-precorrin 5A. Cobalt-precorrin 4 + S-Adenosyl-L-methionine <=> Cobalt-precorrin 5A + S-Adenosyl-L-homocysteine (R05810, EC 2.1.1.271). Catalysed by precorrin-4/cobalt-precorrin-4 C11-methyltransferase: cobM (FTV88_0724).
(7) Cobalt-precorrin 5A => Cobalt-precorrin 5B. Cobalt-precorrin 5A + H2O <=> Cobalt-precorrin 5B + Acetaldehyde (R07772, EC 3.7.1.12). Catalysed by cobalt-precorrin 5A hydrolase: cbiG (FTV88_0723).
(8) Cobalt-precorrin 5B => Cobalt-precorrin 6. Cobalt-precorrin 5B + S-Adenosyl-L-methionine <=> Cobalt-precorrin 6 + S-Adenosyl-L-homocysteine (R07773, EC 2.1.1.195). Catalysed by cobalt-precorrin-5B (C1)-methyltransferase: cbiD (FTV88_0727).
(9) Cobalt-precorrin 6 => Cobalt-dihydro-precorrin 6. Cobalt-precorrin 6 + NADH + H+ <=> Cobalt-dihydro-precorrin 6 + NAD+ (R05812, EC 1.3.1.106). Catalysed by precorrin-6A/cobalt-precorrin-6A reductase: cobK (FTV88_0721).
(10) Cobalt-dihydro-precorrin 6 => Cobalt-precorrin 7. Cobalt-dihydro-precorrin 6 + S-Adenosyl-L-methionine <=> Cobalt-precorrin 7 + S-Adenosyl-L-homocysteine + CO2 (R07774, EC 2.1.1.196). Catalysed by precorrin-6B C5,15-methyltransferase / cobalt-precorrin-6B C5,C15-methyltransferase: cbiE (FTV88_0726).
(11) Cobalt-precorrin 7 => Cobalt-precorrin 8. Cobalt-precorrin 7 + S-Adenosyl-L-methionine <=> Cobalt-precorrin 8 + S-Adenosyl-L-homocysteine (R07775, EC 2.1.1.289). Catalysed by precorrin-6B C5,15-methyltransferase / cobalt-precorrin-6B C5,C15-methyltransferase: cbiE.
(12) Cobalt-precorrin 8 <=> Cobyrinate (R05814, EC 5.4.99.60). Catalysed by precorrin-8X/cobalt-precorrin-8 methylmutase: cobH (FTV88_0719).
(13) Cobyrinate => Cob(II)yrinate a,c diamide. Cobyrinate + 2 L-Glutamine + 2 ATP + 2 H2O <=> Cob(II)yrinate a,c diamide + 2 L-Glutamate + 2 ADP + 2 Orthophosphate (R05815, EC 6.3.5.11). Catalysed by cobyrinic acid a,c-diamide synthase: FTV88_0713.

Cobalamin biosynthesis, cobyrinate a,c-diamide => cobalamin (module M00122, partly present)
(1) Cob(II)yrinate a,c diamide => Adenosyl cobyrinate a,c diamide. 2 ATP + 2 Cob(II)yrinate a,c diamide + [Reduced NADPH---hemoprotein reductase] <=> 2 Triphosphate + 2 Adenosyl cobyrinate a,c diamide + [Oxidized NADPH---hemoprotein reductase] (R12184, EC 2.5.1.17). Catalysed by cob(I)alamin adenosyltransferase: FTV88_2199, FTV88_3349.
(2) Adenosyl cobyrinate a,c diamide => Adenosyl cobyrinate hexaamide. Adenosyl cobyrinate a,c diamide + 4 L-Glutamine + 4 ATP + 4 H2O <=> Adenosyl cobyrinate hexaamide + 4 L-Glutamate + 4 Orthophosphate + 4 ADP (R05225, EC 6.3.5.10). Catalysed by adenosylcobyric acid synthase: FTV88_0715.
(3) Adenosyl cobyrinate hexaamide => Adenosyl cobinamide. ATP + Adenosyl cobyrinate hexaamide + (R)-1-Aminopropan-2-ol <=> ADP + Orthophosphate + Adenosyl cobinamide (R07302, EC 6.3.1.10). Catalysed by adenosylcobinamide-phosphate synthase: cobD (FTV88_0714).
(4) Adenosyl cobinamide => Adenosyl cobinamide phosphate. Adenosyl cobinamide + ATP <=> Adenosyl cobinamide phosphate + ADP (R05221, EC 2.7.1.156). Catalysed by adenosylcobinamide kinase / adenosylcobinamide-phosphate guanylyltransferase: cobU (FTV88_0716). Alternatively: Adenosyl cobinamide + GTP <=> Adenosyl cobinamide phosphate + GDP (R06558, EC 2.7.1.156). Catalysed by adenosylcobinamide kinase / adenosylcobinamide-phosphate guanylyltransferase: cobU.
* Alternative to steps 3-4: Adenosyl cobyrinate hexaamide => Adenosyl cobinamide phosphate. Adenosyl cobyrinate hexaamide + D-1-Aminopropan-2-ol O-phosphate + ATP <=> Adenosyl cobinamide phosphate + ADP + Orthophosphate (R06529, EC 6.3.1.10). Catalysed by adenosylcobinamide-phosphate synthase: cobD.
(5) Adenosyl cobinamide phosphate => Adenosine-GDP-cobinamide. Adenosyl cobinamide phosphate + GTP <=> Adenosine-GDP-cobinamide + Diphosphate (R05222, EC 2.7.7.62). Catalysed by adenosylcobinamide kinase / adenosylcobinamide-phosphate guanylyltransferase: cobU.
(6) New starting compound: Dimethylbenzimidazole => N1-(5-Phospho-alpha-D-ribosyl)-5,6-dimethylbenzimidazole. Nicotinate D-ribonucleotide + Dimethylbenzimidazole <=> Nicotinate + N1-(5-Phospho-alpha-D-ribosyl)-5,6-dimethylbenzimidazole + H+ (R04148, EC 2.4.2.21). Catalysed by nicotinate-nucleotide--dimethylbenzimidazole phosphoribosyltransferase: cobT (FTV88_0712).
(7) N1-(5-Phospho-alpha-D-ribosyl)-5,6-dimethylbenzimidazole => alpha-Ribazole. Reaction R04594. No gene is listed for this step.
(8) Adenosine-GDP-cobinamide + alpha-Ribazole => Cobamide coenzyme. Cobamide coenzyme + GMP <=> Adenosine-GDP-cobinamide + alpha-Ribazole (R05223, EC 2.7.8.26). Catalysed by adenosylcobinamide-GDP ribazoletransferase: cobS (FTV88_0711).

Riboflavin biosynthesis, plants and bacteria, GTP => riboflavin/FMN/FAD (module M00125, partly present)
(1) GTP => 2,5-Diamino-6-(5-phospho-D-ribosylamino)pyrimidin-4(3H)-one. GTP + 4 H2O <=> Formate + 2,5-Diamino-6-(5-phospho-D-ribosylamino)pyrimidin-4(3H)-one + 2 Orthophosphate (R00425, EC 3.5.4.25). Catalysed by 3,4-dihydroxy 2-butanone 4-phosphate synthase / GTP cyclohydrolase II: ribBA (FTV88_1891).
(2) 2,5-Diamino-6-(5-phospho-D-ribosylamino)pyrimidin-4(3H)-one => 5-Amino-6-(5'-phosphoribosylamino)uracil. 2,5-Diamino-6-(5-phospho-D-ribosylamino)pyrimidin-4(3H)-one + H2O <=> 5-Amino-6-(5'-phosphoribosylamino)uracil + Ammonia (R03459, EC 3.5.4.26). Catalysed by diaminohydroxyphosphoribosylaminopyrimidine deaminase / 5-amino-6-(5-phosphoribosylamino)uracil reductase: ribD (FTV88_1889).
(3) 5-Amino-6-(5'-phosphoribosylamino)uracil => 5-Amino-6-(5'-phospho-D-ribitylamino)uracil. 5-Amino-6-(5'-phospho-D-ribitylamino)uracil + NADP+ <=> 5-Amino-6-(5'-phosphoribosylamino)uracil + NADPH + H+ (R03458, EC 1.1.1.193). Catalysed by diaminohydroxyphosphoribosylaminopyrimidine deaminase / 5-amino-6-(5-phosphoribosylamino)uracil reductase: ribD.
(4) 5-Amino-6-(5'-phospho-D-ribitylamino)uracil => 5-Amino-6-(1-D-ribitylamino)uracil. Reaction R07280. No gene is listed for this step.
(5) New starting compound: D-Ribulose 5-phosphate => L-3,4-Dihydroxybutan-2-one 4-phosphate. D-Ribulose 5-phosphate <=> L-3,4-Dihydroxybutan-2-one 4-phosphate + Formate (R07281, EC 4.1.99.12). Catalysed by 3,4-dihydroxy 2-butanone 4-phosphate synthase / GTP cyclohydrolase II: ribBA.
(6) 5-Amino-6-(1-D-ribitylamino)uracil + L-3,4-Dihydroxybutan-2-one 4-phosphate => 6,7-Dimethyl-8-(D-ribityl)lumazine. 5-Amino-6-(1-D-ribitylamino)uracil + L-3,4-Dihydroxybutan-2-one 4-phosphate <=> 6,7-Dimethyl-8-(D-ribityl)lumazine + 2 H2O + Orthophosphate (R04457, EC 2.5.1.78). Catalysed by 6,7-dimethyl-8-ribityllumazine synthase: ribH (FTV88_1892).
(7) 6,7-Dimethyl-8-(D-ribityl)lumazine => Riboflavin. 2 6,7-Dimethyl-8-(D-ribityl)lumazine <=> Riboflavin + 5-Amino-6-(1-D-ribitylamino)uracil (R00066, EC 2.5.1.9). Catalysed by riboflavin synthase: ribE (FTV88_1890).
(8) Riboflavin => FMN. ATP + Riboflavin <=> ADP + FMN (R00549, EC 2.7.1.26). Catalysed by riboflavin kinase / FMN adenylyltransferase: ribF (FTV88_2127).
(9) FMN => FAD. ATP + FMN <=> Diphosphate + FAD (R00161, EC 2.7.7.2). Catalysed by riboflavin kinase / FMN adenylyltransferase: ribF.

Heme biosynthesis, plants and bacteria, glutamate => heme (module M00121, partly present)
(1) L-Glutamate => L-Glutamyl-tRNA(Glu). tRNA(Glu) + L-Glutamate + ATP <=> L-Glutamyl-tRNA(Glu) + Diphosphate + AMP (R05578, EC 6.1.1.24). Catalysed by nondiscriminating glutamyl-tRNA synthetase: gltX (FTV88_3134).
(2) L-Glutamyl-tRNA(Glu) => (S)-4-Amino-5-oxopentanoate. L-Glutamyl-tRNA(Glu) + NADPH + H+ <=> (S)-4-Amino-5-oxopentanoate + tRNA(Glu) + NADP+ (R04109, EC 1.2.1.70). Catalysed by glutamyl-tRNA reductase: FTV88_1668, FTV88_2628.
(3) (S)-4-Amino-5-oxopentanoate => 5-Aminolevulinate. 5-Aminolevulinate <=> (S)-4-Amino-5-oxopentanoate (R02272, EC 5.4.3.8). Catalysed by glutamate-1-semialdehyde 2,1-aminomutase: hemL (FTV88_1676).
(4) 5-Aminolevulinate => Porphobilinogen. 2 5-Aminolevulinate <=> Porphobilinogen + 2 H2O (R00036, EC 4.2.1.24). Catalysed by porphobilinogen synthase: hemB (FTV88_1672).
(5) Porphobilinogen => Hydroxymethylbilane. 4 Porphobilinogen + H2O <=> Hydroxymethylbilane + 4 Ammonia (R00084, EC 2.5.1.61). Catalysed by hydroxymethylbilane synthase: hemC (FTV88_1669).
(6) Hydroxymethylbilane => Uroporphyrinogen III. Hydroxymethylbilane <=> Uroporphyrinogen III + H2O (R03165, EC 4.2.1.75). Catalysed by uroporphyrinogen III methyltransferase / synthase: hemD.
(7) Uroporphyrinogen III => Coproporphyrinogen III. Uroporphyrinogen III <=> Coproporphyrinogen III + 4 CO2 (R03197, EC 4.1.1.37). Catalysed by uroporphyrinogen decarboxylase: hemE (FTV88_1468).
(8) Coproporphyrinogen III => Protoporphyrinogen IX. Reaction R03220 or R06895. No gene is listed for this step.
(9) Protoporphyrinogen IX => Protoporphyrin. Protoporphyrinogen IX + 3 Quinone <=> Protoporphyrin + 3 Hydroquinone (R09489, EC 1.3.5.3). Catalysed by menaquinone-dependent protoporphyrinogen oxidase: FTV88_2681.
(10) Protoporphyrin => Heme. Reaction R00310. No gene is listed for this step.

Pimeloyl-ACP biosynthesis, BioC-BioH pathway, malonyl-ACP => pimeloyl-ACP (module M00572, partly present)
(1) Malonyl-[acyl-carrier protein] => Malonyl-[acp] methyl ester. S-Adenosyl-L-methionine + Malonyl-[acyl-carrier protein] <=> S-Adenosyl-L-homocysteine + Malonyl-[acp] methyl ester (R09543, EC 2.1.1.197). Catalysed by malonyl-CoA O-methyltransferase: bioC (FTV88_0067).
(2) Malonyl-[acp] methyl ester => 3-Ketoglutaryl-[acp] methyl ester. Malonyl-[acp] methyl ester + Malonyl-[acyl-carrier protein] <=> 3-Ketoglutaryl-[acp] methyl ester + CO2 + Acyl-carrier protein (R10115, EC 2.3.1.179). Catalysed by 3-oxoacyl-[acyl-carrier-protein] synthase II: fabF (FTV88_2021).
(3) 3-Ketoglutaryl-[acp] methyl ester => 3-Hydroxyglutaryl-[acp] methyl ester. 3-Ketoglutaryl-[acp] methyl ester + NADPH + H+ <=> 3-Hydroxyglutaryl-[acp] methyl ester + NADP+ (R10116, EC 1.1.1.100). Catalysed by 3-oxoacyl-[acyl-carrier protein] reductase: FTV88_0562, FTV88_2018.
(4) 3-Hydroxyglutaryl-[acp] methyl ester => Enoylglutaryl-[acp] methyl ester. 3-Hydroxyglutaryl-[acp] methyl ester <=> Enoylglutaryl-[acp] methyl ester + H2O (R10117, EC 4.2.1.59). Catalysed by 3-hydroxyacyl-[acyl-carrier-protein] dehydratase: fabZ (FTV88_1321).
(5) Enoylglutaryl-[acp] methyl ester => Glutaryl-[acp] methyl ester. Reaction R10118. No gene is listed for this step.
(6) Glutaryl-[acp] methyl ester => 3-Ketopimeloyl-[acp] methyl ester. Glutaryl-[acp] methyl ester + Malonyl-[acyl-carrier protein] <=> 3-Ketopimeloyl-[acp] methyl ester + CO2 + Acyl-carrier protein (R10119, EC 2.3.1.179). Catalysed by 3-oxoacyl-[acyl-carrier-protein] synthase II: fabF.
(7) 3-Ketopimeloyl-[acp] methyl ester => 3-Hydroxypimeloyl-[acp] methyl ester. 3-Ketopimeloyl-[acp] methyl ester + NADPH + H+ <=> 3-Hydroxypimeloyl-[acp] methyl ester + NADP+ (R10120, EC 1.1.1.100). Catalysed by 3-oxoacyl-[acyl-carrier protein] reductase: FTV88_0562, FTV88_2018.
(8) 3-Hydroxypimeloyl-[acp] methyl ester => Enoylpimeloyl-[acp] methyl ester. 3-Hydroxypimeloyl-[acp] methyl ester <=> Enoylpimeloyl-[acp] methyl ester + H2O (R10121, EC 4.2.1.59). Catalysed by 3-hydroxyacyl-[acyl-carrier-protein] dehydratase: fabZ.
(9) Enoylpimeloyl-[acp] methyl ester => Pimeloyl-[acyl-carrier protein] methyl ester. Reaction R10122. No gene is listed for this step.
(10) Pimeloyl-[acyl-carrier protein] methyl ester => Pimeloyl-[acyl-carrier protein]. Pimeloyl-[acyl-carrier protein] methyl ester + H2O <=> Pimeloyl-[acyl-carrier protein] + Methanol (R09725, EC 3.1.1.85). Catalysed by pimeloyl-[acyl-carrier protein] methyl ester esterase: FTV88_0068.

Cobalamin biosynthesis, aerobic, uroporphyrinogen III => precorrin 2 => cobyrinate a,c-diamide (module M00925, partly present)
(1) Uroporphyrinogen III => Precorrin 2. Reaction R03194 (hemD), as in step 1 of module M00924.
(2) Precorrin 2 => Precorrin 3A. S-Adenosyl-L-methionine + Precorrin 2 <=> S-Adenosyl-L-homocysteine + Precorrin 3A + H+ (R03948, EC 2.1.1.130). Catalysed by precorrin-2/cobalt-factor-2 C20-methyltransferase: FTV88_0725, FTV88_2834.
(3) Precorrin 3A => Precorrin 3B. Reaction R05217. No gene is listed for this step.
(4) Precorrin 3B => Precorrin 4. S-Adenosyl-L-methionine + Precorrin 3B <=> S-Adenosyl-L-homocysteine + Precorrin 4 (R05180, EC 2.1.1.131). Catalysed by precorrin-3B C17-methyltransferase / cobalt-factor III methyltransferase: cobJ.
(5) Precorrin 4 => Precorrin 5. S-Adenosyl-L-methionine + Precorrin 4 <=> S-Adenosyl-L-homocysteine + Precorrin 5 (R05181, EC 2.1.1.133). Catalysed by precorrin-4/cobalt-precorrin-4 C11-methyltransferase: cobM.
(6) Precorrin 5 => Precorrin 6X. Reaction R05219. No gene is listed for this step.
(7) Precorrin 6X => Precorrin 6Y. Precorrin 6Y + NADP+ <=> Precorrin 6X + NADPH + H+ (R05150, EC 1.3.1.54). Catalysed by precorrin-6A/cobalt-precorrin-6A reductase: cobK.
(8) Precorrin 6Y => Precorrin 8X. 2 S-Adenosyl-L-methionine + Precorrin 6Y <=> 2 S-Adenosyl-L-homocysteine + Precorrin 8X + CO2 (R05149, EC 2.1.1.132). Catalysed by precorrin-6B C5,15-methyltransferase / cobalt-precorrin-6B C5,C15-methyltransferase: cbiE.
(9) Precorrin 8X <=> Hydrogenobyrinate (R05177, EC 5.4.99.61). Catalysed by precorrin-8X/cobalt-precorrin-8 methylmutase: cobH.
(10) Hydrogenobyrinate => Hydrogenobyrinate a,c diamide. Hydrogenobyrinate + 2 L-Glutamine + 2 ATP + 2 H2O <=> Hydrogenobyrinate a,c diamide + 2 Orthophosphate + 2 L-Glutamate + 2 ADP (R05224, EC 6.3.5.9). Catalysed by cobyrinic acid a,c-diamide synthase: FTV88_0713.
(11) Hydrogenobyrinate a,c diamide => Cob(II)yrinate a,c diamide. Reaction R05227. No gene is listed for this step.

Thiamine biosynthesis, prokaryotes, AIR (+ DXP/tyrosine) => TMP/TPP (module M00127, partly present)
(1) Sulfur-carrier protein => Adenylyl-[sulfur-carrier protein]. Reaction R07459. No gene is listed for this step.
(2) Adenylyl-[sulfur-carrier protein] => Thiocarboxy-[sulfur-carrier protein]. Reaction R07461. No gene is listed for this step.
(3) New starting compound: L-Tyrosine => Iminoglycine. L-Tyrosine + S-Adenosyl-L-methionine + Reduced acceptor <=> Iminoglycine + 4-Cresol + 5'-Deoxyadenosine + L-Methionine + Acceptor (R10246, EC 4.1.99.19). Catalysed by 2-iminoacetate synthase: hydG (FTV88_1003), thiH (FTV88_1718).
(4) 1-Deoxy-D-xylulose 5-phosphate + Iminoglycine + Thiocarboxy-[sulfur-carrier protein] => 2-[(2R,5Z)-2-Carboxy-4-methylthiazol-5(2H)-ylidene]ethyl phosphate. 1-Deoxy-D-xylulose 5-phosphate + Iminoglycine + Thiocarboxy-[sulfur-carrier protein] <=> 2-[(2R,5Z)-2-Carboxy-4-methylthiazol-5(2H)-ylidene]ethyl phosphate + Sulfur-carrier protein + 2 H2O (R10247, EC 2.8.1.10). Catalysed by thiazole synthase: thiG (FTV88_1719).
(5) 2-[(2R,5Z)-2-Carboxy-4-methylthiazol-5(2H)-ylidene]ethyl phosphate => 2-(2-Carboxy-4-methylthiazol-5-yl)ethyl phosphate. Reaction R09977. No gene is listed for this step.
(6) New starting compound: Aminoimidazole ribotide => 4-Amino-2-methyl-5-(phosphooxymethyl)pyrimidine. Aminoimidazole ribotide + S-Adenosyl-L-methionine <=> 4-Amino-2-methyl-5-(phosphooxymethyl)pyrimidine + 5'-Deoxyadenosine + L-Methionine + Formate + CO (R03472, EC 4.1.99.17). Catalysed by phosphomethylpyrimidine synthase: thiC (FTV88_2328).
(7) 4-Amino-2-methyl-5-(phosphooxymethyl)pyrimidine => 4-Amino-5-hydroxymethyl-2-methylpyrimidine diphosphate. ATP + 4-Amino-2-methyl-5-(phosphooxymethyl)pyrimidine <=> ADP + 4-Amino-5-hydroxymethyl-2-methylpyrimidine diphosphate (R04509, EC 2.7.4.7). Catalysed by hydroxymethylpyrimidine/phosphomethylpyrimidine kinase: thiD (FTV88_2330).
(8) 4-Amino-5-hydroxymethyl-2-methylpyrimidine diphosphate + 2-(2-Carboxy-4-methylthiazol-5-yl)ethyl phosphate => Thiamin monophosphate. 4-Amino-5-hydroxymethyl-2-methylpyrimidine diphosphate + 2-(2-Carboxy-4-methylthiazol-5-yl)ethyl phosphate <=> Thiamin monophosphate + Diphosphate + CO2 (R10712, EC 2.5.1.3). Catalysed by thiamine-phosphate pyrophosphorylase: FTV88_0982, FTV88_0983.
(9) Thiamin monophosphate => Thiamin diphosphate. ATP + Thiamin monophosphate <=> ADP + Thiamin diphosphate (R00617, EC 2.7.4.16). Catalysed by thiamine-monophosphate kinase: thiL (FTV88_2329).

De novo pyrimidine biosynthesis, glutamine (+ PRPP) => UMP (module M00051, partly present)
(1) L-Glutamine => Carbamoyl phosphate. 2 ATP + L-Glutamine + HCO3- + H2O <=> 2 ADP + Orthophosphate + L-Glutamate + Carbamoyl phosphate (R00575, EC 6.3.5.5). Catalysed by carbamoyl-phosphate synthase large subunit: FTV88_1866, FTV88_3063; carbamoyl-phosphate synthase small subunit: FTV88_1865, FTV88_3064.
(2) Carbamoyl phosphate => N-Carbamoyl-L-aspartate. Carbamoyl phosphate + L-Aspartate <=> Orthophosphate + N-Carbamoyl-L-aspartate (R01397, EC 2.1.3.2). Catalysed by aspartate carbamoyltransferase catalytic subunit: pyrB (FTV88_1863).
(3) N-Carbamoyl-L-aspartate => (S)-Dihydroorotate. (S)-Dihydroorotate + H2O <=> N-Carbamoyl-L-aspartate (R01993, EC 3.5.2.3). Catalysed by dihydroorotase: pyrC (FTV88_1864).
(4) (S)-Dihydroorotate => Orotate. (S)-Dihydroorotate + NAD+ <=> Orotate + H+ + NADH (R01869, EC 1.3.1.14). Catalysed by dihydroorotate dehydrogenase electron transfer subunit: FTV88_1867; dihydroorotate dehydrogenase (NAD+) catalytic subunit: FTV88_1868.
(5) Orotate + 5-Phospho-alpha-D-ribose 1-diphosphate => Orotidine 5'-phosphate. Orotidine 5'-phosphate + Diphosphate <=> Orotate + 5-Phospho-alpha-D-ribose 1-diphosphate (R01870, EC 2.4.2.10). Catalysed by orotate phosphoribosyltransferase: pyrE (FTV88_0422).
(6) Orotidine 5'-phosphate => UMP. Orotidine 5'-phosphate <=> UMP + CO2 (R00965, EC 4.1.1.23). Catalysed by orotidine-5'-phosphate decarboxylase: pyrF (FTV88_0423).

Molybdenum cofactor biosynthesis, GTP => molybdenum cofactor (module M00880, partly present)
(1) GTP => (8S)-3',8-Cyclo-7,8-dihydroguanosine 5'-triphosphate. GTP + S-Adenosyl-L-methionine + Reduced acceptor <=> (8S)-3',8-Cyclo-7,8-dihydroguanosine 5'-triphosphate + 5'-Deoxyadenosine + L-Methionine + Acceptor (R09394, EC 4.1.99.22). Catalysed by GTP 3',8-cyclase: moaA (FTV88_0478), FTV88_2809.
(2) (8S)-3',8-Cyclo-7,8-dihydroguanosine 5'-triphosphate => Precursor Z. (8S)-3',8-Cyclo-7,8-dihydroguanosine 5'-triphosphate + H2O <=> Precursor Z + Diphosphate (R11372, EC 4.6.1.17). Catalysed by cyclic pyranopterin monophosphate synthase: moaC (FTV88_0477).
(3) Precursor Z => Molybdopterin. Reaction R09395. No gene is listed for this step.
(4) Molybdopterin => Adenylated molybdopterin. ATP + Molybdopterin <=> Diphosphate + Adenylated molybdopterin (R09726, EC 2.7.7.75). Catalysed by molybdopterin adenylyltransferase: FTV88_0476.
(5) Adenylated molybdopterin => Molybdoenzyme molybdenum cofactor. Adenylated molybdopterin + Molybdate <=> Molybdoenzyme molybdenum cofactor + AMP + H2O (R09735, EC 2.10.1.1). Catalysed by molybdopterin molybdotransferase: moeA (FTV88_0855), FTV88_0856.

Menaquinone biosynthesis, modified futalosine pathway (module M00931, partly present)
(1) Chorismate => 3-[(1-Carboxyvinyl)oxy]benzoate. Chorismate <=> 3-[(1-Carboxyvinyl)oxy]benzoate + H2O (R10666, EC 4.2.1.151). Catalysed by chorismate dehydratase: FTV88_1660.
(2) 3-[(1-Carboxyvinyl)oxy]benzoate => 6-Amino-6-deoxyfutalosine. S-Adenosyl-L-methionine + 3-[(1-Carboxyvinyl)oxy]benzoate + H2O <=> 6-Amino-6-deoxyfutalosine + L-Methionine + HCO3- (R10667, EC 2.5.1.120). Catalysed by aminodeoxyfutalosine synthase: mqnE (FTV88_1659).
(3) 6-Amino-6-deoxyfutalosine => Dehypoxanthine futalosine. Reaction R10668. No gene is listed for this step.
(4) Dehypoxanthine futalosine => Cyclic dehypoxanthine futalosine. Dehypoxanthine futalosine + S-Adenosyl-L-methionine <=> Cyclic dehypoxanthine futalosine + 5'-Deoxyadenosine + L-Methionine (R08588, EC 1.21.98.1). Catalysed by cyclic dehypoxanthinyl futalosine synthase: mqnC (FTV88_1661).
(5) Cyclic dehypoxanthine futalosine => 1,4-Dihydroxy-6-naphthoate. Reaction R08589. No gene is listed for this step.

Glutathione biosynthesis, glutamate => glutathione (module M00118, partly present)
(1) L-Glutamate => gamma-L-Glutamyl-L-cysteine. ATP + L-Glutamate + L-Cysteine <=> ADP + Orthophosphate + gamma-L-Glutamyl-L-cysteine (R00894, EC 6.3.2.2). Catalysed by glutamate---cysteine ligase: gshAB (FTV88_0636).
(2) gamma-L-Glutamyl-L-cysteine => Glutathione. ATP + gamma-L-Glutamyl-L-cysteine + Glycine <=> ADP + Orthophosphate + Glutathione (R00497, EC 6.3.2.3). Catalysed by glutamate---cysteine ligase / glutathione synthase: gshAB.

Further reactions
* Demethylmenaquinol => Menaquinol. Demethylmenaquinol + S-Adenosyl-L-methionine <=> Menaquinol + S-Adenosyl-L-homocysteine (R09736, EC 2.1.1.163). Catalysed by demethylmenaquinone methyltransferase / 2-methoxy-6-polyprenyl-1,4-benzoquinol methylase: ubiE (FTV88_1657).
* 4-Hydroxybenzoate + all-trans-Polyprenyl diphosphate => 4-Hydroxy-3-polyprenylbenzoate. all-trans-Polyprenyl diphosphate + 4-Hydroxybenzoate <=> 4-Hydroxy-3-polyprenylbenzoate + Diphosphate (R05000, EC 2.5.1.39). Catalysed by 4-hydroxybenzoate polyprenyltransferase: FTV88_1658.
* 4-Hydroxy-3-polyprenylbenzoate => 2-Polyprenylphenol. 2-Polyprenylphenol + CO2 <=> 4-Hydroxy-3-polyprenylbenzoate (R04985, EC 4.1.1.98). Catalysed by 4-hydroxy-3-polyprenylbenzoate decarboxylase: ubiD (FTV88_0333); flavin prenyltransferase: ubiX (FTV88_1745).
* 2-Methoxy-6-all-trans-polyprenyl-1,4-benzoquinol => 5-Methoxy-2-methyl-3-(all-trans-polyprenyl)benzene-1,4-diol. S-Adenosyl-L-methionine + 2-Methoxy-6-all-trans-polyprenyl-1,4-benzoquinol <=> S-Adenosyl-L-homocysteine + 5-Methoxy-2-methyl-3-(all-trans-polyprenyl)benzene-1,4-diol (R09737, EC 2.1.1.201). Catalysed by demethylmenaquinone methyltransferase / 2-methoxy-6-polyprenyl-1,4-benzoquinol methylase: ubiE.
* D-Mannose 1-phosphate => GDP-mannose. GTP + D-Mannose 1-phosphate <=> Diphosphate + GDP-mannose (R00885, EC 2.7.7.13). Catalysed by mannose-1-phosphate guanylyltransferase: FTV88_0760.
* 7,8-Dihydroneopterin => 6-(Hydroxymethyl)-7,8-dihydropterin. 7,8-Dihydroneopterin <=> Glycolaldehyde + 6-(Hydroxymethyl)-7,8-dihydropterin (R03504, EC 4.1.2.25). Catalysed by dihydroneopterin aldolase / 2-amino-4-hydroxy-6-hydroxymethyldihydropteridine diphosphokinase: folB (FTV88_2661).
* 6-(Hydroxymethyl)-7,8-dihydropterin => Dihydropteroate. 6-(Hydroxymethyl)-7,8-dihydropterin + 4-Aminobenzoate <=> Dihydropteroate + H2O (R03066, EC 2.5.1.15). Catalysed by dihydropteroate synthase: folP (FTV88_2660).
* 6-Hydroxymethyl-7,8-dihydropterin diphosphate => Dihydropteroate. 6-Hydroxymethyl-7,8-dihydropterin diphosphate + 4-Aminobenzoate <=> Diphosphate + Dihydropteroate (R03067, EC 2.5.1.15). Catalysed by dihydropteroate synthase: folP.
* Dihydropteroate => Dihydrofolate. ATP + Dihydropteroate + L-Glutamate <=> ADP + Orthophosphate + Dihydrofolate (R02237, EC 6.3.2.12, 6.3.2.17). Catalysed by dihydrofolate synthase / folylpolyglutamate synthase: folC (FTV88_1128).
* D-Glucose 1-phosphate => UDP-glucose. UTP + D-Glucose 1-phosphate <=> Diphosphate + UDP-glucose (R00289, EC 2.7.7.9). Catalysed by UTP--glucose-1-phosphate uridylyltransferase: galU (FTV88_1024).
* UDP-glucose => UDP-glucuronate. UDP-glucose + H2O + 2 NAD+ <=> UDP-glucuronate + 2 NADH + 2 H+ (R00286, EC 1.1.1.22). Catalysed by UDPglucose 6-dehydrogenase: FTV88_1044, FTV88_1165, ugdH (FTV88_2716).
* 2-Oxo-3-hydroxy-4-phosphobutanoate <=> O-Phospho-4-hydroxy-L-threonine. O-Phospho-4-hydroxy-L-threonine + 2-Oxoglutarate <=> 2-Oxo-3-hydroxy-4-phosphobutanoate + L-Glutamate (R05085, EC 2.6.1.52). Catalysed by phosphoserine aminotransferase: serC (FTV88_1732).
* Phosphoenolpyruvate => (2R)-O-Phospho-3-sulfolactate. (2R)-O-Phospho-3-sulfolactate <=> Sulfite + Phosphoenolpyruvate (R07476, EC 4.4.1.19). Catalysed by phosphosulfolactate synthase: comA (FTV88_0865).
* (2R)-O-Phospho-3-sulfolactate => (2R)-3-Sulfolactate. (2R)-O-Phospho-3-sulfolactate + H2O <=> (2R)-3-Sulfolactate + Orthophosphate (R05789, EC 3.1.3.71). Catalysed by 2-phosphosulfolactate phosphatase: comB (FTV88_0866).
* 8-Amino-7-(carboxyamino)nonanoate => Dethiobiotin. 8-Amino-7-(carboxyamino)nonanoate + ATP <=> Dethiobiotin + ADP + Orthophosphate (R12934, EC 6.3.3.3). Catalysed by dethiobiotin synthetase: bioD.
* D-Ribose 5-phosphate + D-Glyceraldehyde 3-phosphate + L-Glutamine => Pyridoxal phosphate. D-Ribose 5-phosphate + D-Glyceraldehyde 3-phosphate + L-Glutamine <=> Pyridoxal phosphate + L-Glutamate + 3 H2O + Orthophosphate (R10089, EC 4.3.3.6). Catalysed by pyridoxal 5'-phosphate synthase pdxS subunit: pdxS (FTV88_2441); pyridoxal 5'-phosphate synthase pdxT subunit: pdxT (FTV88_2442).
* Chorismate => 4-Amino-4-deoxychorismate. Chorismate + L-Glutamine <=> 4-Amino-4-deoxychorismate + L-Glutamate (R01716, EC 2.6.1.85). Catalysed by para-aminobenzoate synthetase component I: FTV88_0905.
* GTP => 7,8-Dihydroneopterin 3'-triphosphate. GTP + H2O <=> 7,8-Dihydroneopterin 3'-triphosphate + Formate (R00424, EC 3.5.4.16). Catalysed by GTP cyclohydrolase IA: folE (FTV88_2167).
* 7,8-Dihydroneopterin 3'-triphosphate => 6-Pyruvoyltetrahydropterin. 7,8-Dihydroneopterin 3'-triphosphate <=> 6-Pyruvoyltetrahydropterin + Triphosphate (R04286, EC 4.2.3.12). Catalysed by 6-pyruvoyltetrahydropterin/6-carboxytetrahydropterin synthase: queD (FTV88_3270).
* 4-Methyl-5-(2-phosphooxyethyl)thiazole + 4-Amino-5-hydroxymethyl-2-methylpyrimidine diphosphate => Thiamin monophosphate. 4-Amino-5-hydroxymethyl-2-methylpyrimidine diphosphate + 4-Methyl-5-(2-phosphooxyethyl)thiazole <=> Diphosphate + Thiamin monophosphate (R03223, EC 2.5.1.3). Catalysed by thiamine-phosphate pyrophosphorylase: FTV88_0982, FTV88_0983.
* NAD+ => NADP+. ATP + NAD+ <=> ADP + NADP+ (R00104, EC 2.7.1.23). Catalysed by NAD+ kinase: nadF (FTV88_0359).
* Tetrahydrofolate <=> THF-L-glutamate. ATP + Tetrahydrofolate + L-Glutamate <=> ADP + Orthophosphate + THF-L-glutamate (R00942, EC 6.3.2.17). Catalysed by dihydrofolate synthase / folylpolyglutamate synthase: folC.
* UDP-glucuronate <=> UDP-D-galacturonate (R01385, EC 5.1.3.6). Catalysed by UDP-glucuronate 4-epimerase: FTV88_1045, FTV88_1166.
* 4-Amino-5-hydroxymethyl-2-methylpyrimidine => 4-Amino-2-methyl-5-(phosphooxymethyl)pyrimidine. ATP + 4-Amino-5-hydroxymethyl-2-methylpyrimidine <=> ADP + 4-Amino-2-methyl-5-(phosphooxymethyl)pyrimidine (R03471, EC 2.7.1.49). Catalysed by hydroxymethylpyrimidine/phosphomethylpyrimidine kinase: thiD.
* Pyridoxal <=> Pyridoxal phosphate. ATP + Pyridoxal <=> ADP + Pyridoxal phosphate (R00174, EC 2.7.1.35). Catalysed by pyridoxine kinase: FTV88_1893.
* L-Methionine => S-Adenosyl-L-methionine. Orthophosphate + Diphosphate + S-Adenosyl-L-methionine <=> ATP + L-Methionine + H2O (R00177, EC 2.5.1.6). Catalysed by S-adenosylmethionine synthetase: metK (FTV88_1878).
* Cob(I)alamin => Cobamide coenzyme. ATP + Cob(I)alamin <=> Triphosphate + Cobamide coenzyme (R01492, EC 2.5.1.17). Catalysed by cob(I)alamin adenosyltransferase: FTV88_2199, FTV88_3349.
* Pyridoxine <=> Pyridoxine phosphate. ATP + Pyridoxine <=> ADP + Pyridoxine phosphate (R01909, EC 2.7.1.35). Catalysed by pyridoxine kinase: FTV88_1893.
* L-Cysteine => [Enzyme]-S-sulfanylcysteine. [Enzyme]-cysteine + L-Cysteine <=> [Enzyme]-S-sulfanylcysteine + L-Alanine (R07460, EC 2.8.1.7). Catalysed by cysteine desulfurase: nifS (FTV88_0533).
* THF-polyglutamate <=> THF-polyglutamate. ATP + THF-polyglutamate(n) + L-Glutamate <=> ADP + Orthophosphate + THF-polyglutamate(n+1) (R04241, EC 6.3.2.17). Catalysed by dihydrofolate synthase / folylpolyglutamate synthase: folC.

Modules complete in this genome
* Adenine ribonucleotide biosynthesis, IMP => ADP,ATP (M00049)
* Pyrimidine ribonucleotide biosynthesis, UMP => UDP/UTP,CDP/CTP (M00052)
* C1-unit interconversion, prokaryotes (M00140)
* NAD biosynthesis, aspartate => quinolinate => NAD (M00115)
* Pantothenate biosynthesis, valine/L-aspartate => pantothenate (M00119)
* Coenzyme A biosynthesis, pantothenate => CoA (M00120)
* Biotin biosynthesis, pimeloyl-ACP/CoA => biotin (M00123)
* Heme biosynthesis, archaea, siroheme => heme (M00847)
* Pyridoxal phosphate biosynthesis, R5P + glyceraldehyde-3P + glutamine => pyridoxal-P (M00916)
